SRR9220502.asm1 (Gibbons-Lab/2021_microbiome_course_data): Glycolysis / Gluconeogenesis
Organism: an organism or community that the file does not name
32 reactions and 61 genes.
The model file names no subsystems; reactions are grouped by the subsystem or pathway that their identifiers have in BiGG, VMH, KEGG or MetaCyc, so a group may be only a fragment of its pathway.

- H2O + Salicin 6-phosphate <=> 2-(Hydroxymethyl)phenol + D-Glucose 6-phosphate in the cytosol. 6-phospho-beta-glucosidase (EC 3.2.1.86), encoded by k141_35_254.
- D-Glucose 6-phosphate + H2O => D-Glucose + Phosphate in the cytosol. Glucose-6-phosphate phosphatase (EC 3.1.3.58, 3.1.3.9), encoded by k141_105_23 or k141_116_43 or k141_54_67.
- Alpha D-glucose <=> D-Glucose in the cytosol. GalMr_2, no gene assigned.
- ATP + D-Glucose => ADP + D-Glucose 6-phosphate + H+ in the cytosol. Hexokinase (D-glucose:ATP) (EC 2.7.1.1, 2.7.1.2), encoded by k141_112_51 or k141_116_124 or k141_18_93.
- D-Glucose 6-phosphate <=> D-Fructose 6-phosphate in the cytosol. Glucose-6-phosphate isomerase (EC 5.3.1.9), encoded by k141_123_21 or k141_35_520.
- D-Fructose 6-phosphate <=> Dihydroxyacetone + Glyceraldehyde 3-phosphate in the cytosol. Fructose 6-phosphate aldolase (EC 4.1.2), encoded by k141_54_64 or k141_81_81.
- D-Fructose 1,6-bisphosphate <=> Dihydroxyacetone phosphate + Glyceraldehyde 3-phosphate in the cytosol. Fructose-bisphosphate aldolase (EC 4.1.2.13), encoded by k141_100_157 or k141_100_158 or k141_112_127 or k141_30_198 or k141_35_228.
- Dihydroxyacetone phosphate <=> Glyceraldehyde 3-phosphate in the cytosol. Triose-phosphate isomerase (EC 5.3.1.1), encoded by k141_35_227 or k141_81_50.
- Glyceraldehyde 3-phosphate + NAD+ + Phosphate <=> 3-Phospho-D-glyceroyl phosphate + H+ + NADH in the cytosol. Glyceraldehyde-3-phosphate dehydrogenase (EC 1.2.1.12, 1.2.1.59), encoded by k141_30_192 or k141_35_226 or k141_77_48.
- 3-Phospho-D-glyceroyl phosphate + H+ + NADPH => Glyceraldehyde 3-phosphate + NADP+ + Phosphate in the cytosol. Glyceraldehyde-3-phosphate dehydrogenase (NAD(P)+) (phosphorylating) (EC 1.2.1.13, 1.2.1.59), encoded by k141_35_226 or k141_77_48.
- Glyceraldehyde 3-phosphate + H2O + NADP+ => 3-Phospho-D-glycerate + 2 H+ + NADPH in the cytosol. GD3P2, encoded by k141_116_188.
- 3-Phospho-D-glycerate + ATP <=> 3-Phospho-D-glyceroyl phosphate + ADP in the cytosol. Phosphoglycerate kinase (EC 2.7.2.3), encoded by k141_35_227.
- D-Glycerate 2-phosphate <=> 3-Phospho-D-glycerate in the cytosol. Phosphoglycerate mutase (EC 5.4.2.1, 5.4.2.11, 5.4.2.12), encoded by k141_108_22 or k141_33_6 or k141_94_73.
- Beta D glucose 6 phosphate <=> D-Fructose 6-phosphate in the cytosol. Glucose 6 phosphate isomerase (EC 5.3.1.9), encoded by k141_123_21.
- ATP + D-Fructose 6-phosphate => ADP + D-Fructose 1,6-bisphosphate + H+ in the cytosol. Phosphofructokinase (EC 2.7.1.11), encoded by k141_30_247 or k141_81_47 or (k141_30_247 and k141_81_47).
- D-Fructose 1,6-bisphosphate + H2O => D-Fructose 6-phosphate + Phosphate in the cytosol. Fructose-bisphosphatase (EC 3.1.3.11), encoded by k141_116_271 or k141_35_218 or k141_49_59 or k141_81_56 or k141_99_12 or k141_99_28.
- Alpha-D-glucose 6 phosphate <=> D-Fructose 6-phosphate in the cytosol. Glucose-6-phosphateisomerase,glycosome, encoded by k141_123_21.
- Ethanol + NADP+ <=> Acetaldehyde + H+ + NADPH in the cytosol. Alcohol dehydrogenase (ethanol, NADP) (EC 1.1.1.1, 1.1.1.184, 1.1.1.2, 1.1.1.21, 1.1.1.71), encoded by k141_116_283 or k141_117_42 or k141_16_16 or k141_35_112.
- D-Glycerate 2-phosphate <=> H2O + Phosphoenolpyruvate in the cytosol. Enolase (EC 4.2.1.11), encoded by k141_35_387.
- ADP + H+ + Phosphoenolpyruvate => ATP + Pyruvate in the cytosol. Pyruvate kinase (EC 2.7.1.40), encoded by k141_18_69 or k141_30_114 or k141_30_294.
- L-Lactate + NAD+ <=> H+ + NADH + Pyruvate in the cytosol. L-lactate dehydrogenase (EC 1.1.1.27), encoded by k141_112_37 or k141_94_80.
- CoA + NAD+ + Pyruvate => Acetyl-CoA + CO2 + NADH in the cytosol. Pyruvate dehydrogenase (EC 1.2.1.51, 1.2.4.1, 1.8.1.4, 2.3.1.12), encoded by k141_108_139 or k141_81_96 or (k141_108_137 and k141_118_26) or (k141_108_138 and k141_108_139) or (k141_108_138 and k141_117_22) or (k141_108_137 and k141_108_138 and k141_108_139) or (k141_108_137 and k141_117_22 and k141_118_26).
- CoA + 2 Oxidized ferredoxin + Pyruvate => Acetyl-CoA + CO2 + 2 Reduced ferredoxin + H+ in the cytosol. Pyruvate-ferredoxin oxidoreductase (EC 1.2.7.1, 1.2.7.11), encoded by k141_77_69.
- ATP + H2O + Pyruvate => AMP + 2 H+ + Phosphoenolpyruvate + Phosphate in the cytosol. Phosphoenolpyruvate synthase (EC 2.7.9.2), encoded by k141_30_267.
- D-Glucose 1-phosphate + H2O => D-Glucose + Phosphate in the cytosol. Glucose-1-phosphatase (EC 3.1.3.10), encoded by k141_116_43 or k141_49_59 or k141_81_16.
- D-Glucose 1-phosphate + H2O => D-Glucose + Phosphate in the periplasm. Glucose-1-phosphatase (EC 3.1.3.10), encoded by k141_127_113 or k141_29_22.
- Dihydrolipolprotein H2S2X + NAD+ => H+ + Lipoylprotein S2X + NADH in the cytosol. Glycine-cleavage complex (EC 1.8.1.4), encoded by k141_108_139 or k141_117_22 or (k141_108_139 and k141_81_96) or (k141_108_139 and k141_35_252 and k141_35_253).
- ATP + D-Glucose 1-phosphate + H+ => ADPglucose + Diphosphate in the cytosol. Glucose-1-phosphate adenylyltransferase (EC 2.7.7.27), encoded by k141_25_103 or k141_72_71.
- ATP + Alpha D-glucose => ADP + Alpha-D-glucose 6 phosphate + H+ in the cytosol. Glucokinase/hexokinase (glc-A), encoded by k141_18_93.
- GTP + Oxaloacetate => CO2 + GDP + Phosphoenolpyruvate in the cytosol. Phosphoenolpyruvate carboxykinase (GTP) (EC 4.1.1.32), encoded by k141_25_136.
- Glycogen C6H10O5 => Branching glycogen in the cytosol. 1,4-alpha-glucan branching enzyme (glycogen -> bglycogen) (EC 2.4.1.18), encoded by k141_25_101.
- Branching glycogen => Glycogen C6H10O5 in the cytosol. Glycogen debranching enzyme (bglycogen -> glycogen) (EC 2.4.1.18), encoded by k141_25_102.

Genes: k141_35_254, k141_116_283, k141_117_42, k141_16_16, k141_35_112, k141_35_387, k141_54_64, k141_81_81, k141_100_157, k141_100_158, k141_112_127, k141_30_198, k141_35_228, k141_116_271, k141_35_218, k141_49_59, k141_81_56, k141_99_12, k141_99_28, k141_116_43, k141_81_16, k141_127_113, k141_29_22, k141_123_21, k141_105_23, k141_54_67, k141_30_192, k141_35_226, k141_77_48, k141_108_139, k141_117_22, k141_81_96, k141_35_252, k141_35_253, k141_116_188, k141_25_101, k141_25_102, k141_25_103, k141_72_71, k141_18_93, k141_112_51, k141_116_124, k141_112_37, k141_94_80, k141_108_137, k141_118_26, k141_108_138, k141_25_136, k141_30_247, k141_81_47, k141_35_520, k141_35_227, k141_108_22, k141_33_6, k141_94_73, k141_77_69, k141_30_267, k141_18_69, k141_30_114, k141_30_294, k141_81_50